Cardiolipin Biosynthesis CL(a-13:0/i-19:0/i-14:0/i-16:0) (SMP0047667, PW048573)

Organism: Homo sapiens
Category: Disease

Summary
Cardiolipin (CL) is an important component of the inner mitochondrial membrane where it constitutes about 20% of the total lipid composition. It is essential for the optimal function of numerous enzymes that are involved in mitochondrial energy metabolism. (Wikipedia) Cardiolipin biosynthesis occurs mainly in the mitochondria, but there also exists an alternative synthesis route for CDP-diacylglycerol that takes place in the endoplasmic reticulum. This second route may supplement this pathway. All membrane-localized enzymes are coloured dark green in the image. First, dihydroxyacetone phosphate (or glycerone phosphate) from glycolysis is used by the cytosolic enzyme glycerol-3-phosphate dehydrogenase [NAD(+)] to synthesize sn-glycerol 3-phosphate. Second, the mitochondrial outer membrane enzyme glycerol-3-phosphate acyltransferase esterifies an acyl-group to the sn-1 position of sn-glycerol 3-phosphate to form 1-acyl-sn-glycerol 3-phosphate (lysophosphatidic acid or LPA). Third, the enzyme 1-acyl-sn-glycerol-3-phosphate acyltransferase converts LPA into phosphatidic acid (PA or 1,2-diacyl-sn-glycerol 3-phosphate) by esterifying an acyl-group to the sn-2 position of the glycerol backbone. PA is then transferred to the inner mitochondrial membrane to continue cardiolipin synthesis. Fourth, magnesium-dependent phosphatidate cytidylyltransferase catalyzes the conversion of PA into CDP-diacylglycerol. Fifth, CDP-diacylglycerol--glycerol-3-phosphate 3-phosphatidyltransferase synthesizes phosphatidylglycerophosphate (PGP). Sixth, phosphatidylglycerophosphatase and protein-tyrosine phosphatase dephosphorylates PGP to form phosphatidylglycerol (PG). Last, cardiolipin synthase catalyzes the synthesis of cardiolipin by transferring a phosphatidyl group from a second CDP-diacylglycerol to PG. It requires a divalent metal cation cofactor. Newly synthesized cardiolipins undergo remodeling, a process carried out by the enzyme tafazzin. A mutated tafazzin gene disrupts this post-synthetic remodeling and causes Barth syndrome (BTHS), an X-linked human disease (PMID: 16973164). BTHS patients seem to lack acyl specificity and consequently, many potential cardiolipin species can exist (PMID: 16226238).

Reactions and transport
1. NADH + Dihydroxyacetone phosphate + Hydrogen Ion => NAD + Glycerol 3-phosphate; catalysed by Glycerol-3-phosphate dehydrogenase [NAD(+)], cytoplasmic (GPD1)
2. Anteisotridecanoyl-CoA + Glycerol 3-phosphate => Coenzyme A + LPA(a-13:0/0:0); catalysed by Glycerol-3-phosphate acyltransferase 1, mitochondrial (GPAM)
3. LPA(a-13:0/0:0) + Isononadecanoyl-CoA => Coenzyme A + PA(a-13:0/i-19:0); catalysed by 1-acyl-sn-glycerol-3-phosphate acyltransferase epsilon (AGPAT5)
4. Cytidine triphosphate + PA(a-13:0/i-19:0) => CDP-DG(a-13:0/i-19:0) + Pyrophosphate; catalysed by Phosphatidate cytidylyltransferase 2 (CDS2); EC 2.7.7.41
5. CDP-DG(a-13:0/i-19:0) + Glycerol 3-phosphate => Cytidine monophosphate + PGP(a-13:0/i-19:0); catalysed by CDP-diacylglycerol--glycerol-3-phosphate 3-phosphatidyltransferase, mitochondrial (PGS1); EC 2.7.8.5
6. Water + PGP(a-13:0/i-19:0) => PG(a-13:0/i-19:0) + Phosphate; catalysed by Phosphatidylglycerophosphatase and protein-tyrosine phosphatase 1 (PTPMT1)
7. PG(a-13:0/i-19:0) + CDP-DG(i-14:0/i-16:0) => Cytidine monophosphate + CL(a-13:0/i-19:0/i-14:0/i-16:0); catalysed by Cardiolipin synthase (CRLS1)

Linked pathways
Glycolysis via Dihydroxyacetone phosphate

Proteins
Phosphatidate cytidylyltransferase 2 (CDS2, O95674); Cardiolipin synthase (CRLS1, Q9UJA2); CDP-diacylglycerol--glycerol-3-phosphate 3-phosphatidyltransferase, mitochondrial (PGS1, Q32NB8); Glycerol-3-phosphate acyltransferase 1, mitochondrial (GPAM, Q9HCL2); Glycerol-3-phosphate dehydrogenase [NAD(+)], cytoplasmic (GPD1, P21695); Phosphatidylglycerophosphatase and protein-tyrosine phosphatase 1 (PTPMT1, Q8WUK0); 1-acyl-sn-glycerol-3-phosphate acyltransferase epsilon (AGPAT5, Q9NUQ2)

Metabolites
Anteisotridecanoyl-CoA; CDP-DG(a-13:0/i-19:0); CDP-DG(i-14:0/i-16:0); CL(a-13:0/i-19:0/i-14:0/i-16:0); Coenzyme A; Cytidine monophosphate; Cytidine triphosphate; Dihydroxyacetone phosphate; Glycerol 3-phosphate; Hydrogen Ion; Isononadecanoyl-CoA; LPA(a-13:0/0:0); NAD; NADH; PA(a-13:0/i-19:0); PG(a-13:0/i-19:0); PGP(a-13:0/i-19:0); Phosphate; Pyrophosphate; Water

References
PMID 16678169, PMID 21173190, PMID 22409430, PMID 18238778, PMID 16460752, PMID 24549054, PMID 7772607, PMID 14702039, PMID 17974005